Lactose and Galactose Uptake and Utilization in Haemophilus influenzae Rd KW20
Subsystem of Haemophilus_influenzae_Rd_KW20_SEED_model (yw595/SEED), a genome-scale metabolic model of Haemophilus influenzae Rd KW20. It holds 3 reactions and 3 genes.

- D-Glucose ⇌ beta-D-Glucose in the cytosol. alpha-D-Glucose 1-epimerase (EC 5.1.3.3), encoded by peg.786.
- ATP + Galactose ⇌ ADP + D-Galactose 1-phosphate in the cytosol. ATP:D-galactose 1-phosphotransferase (EC 2.7.1.6), encoded by peg.787.
- UTP + D-Galactose 1-phosphate ⇌ PPi + UDP-galactose in the cytosol. UTP:alpha-D-hexose-1-phosphate uridylyltransferase (EC 2.7.7.10), encoded by peg.788.